Exchange and demand reactions in an organism or community that the file does not name
Subsystem of GCF_001718795.1 (allons42/eBiota), a genome-scale metabolic model of an organism or community that the file does not name. It holds 299 reactions.

Boundary reactions, extracellular space, both ways: D-Glucose; H2O; 2',3'-Cyclic AMP; 2',3'-Cyclic CMP; 2',3'-Cyclic GMP; 2',3'-Cyclic UMP; H+; Bicarbonate; 2 Hydroxymethyl phenol; 2-Phosphoglycolate; 3,4-Dihydroxybenzoate; 3,4-Dihydroxy-trans-cinnamate; 3,4-Dihydroxyphenylacetaldehyde; L-Leucine; 3'-AMP; 3'-cmp; 3'-GMP; 3 Hydroxyphenylacetic acid; 3-Methylbutanoic acid; L-alanine-D-glutamate-meso-2,6-diaminoheptanedioate; 3'-UMP; 4-Hydroxybenzaldehyde; 4-Hydroxy-benzyl alcohol; 4-Hydroxybenzoate; L-Alanine; Chloride; L-alanine-D-glutamate-meso-2,6-diaminoheptanedioate-D-alanine; 5-Dehydro-D-gluconate; L-Arabinose; 4-Aminobutanoate; Acetoacetate; Acetaldehyde; N-Acetyl-D-galactosamine 1-phosphate; N-Acetyl-D-glucosamine 1-phosphate; N-Acetyl-D-glucosamine; Acetate; Choline; N-Acetyl-D-mannosamine; N-Acetylmuramate; N-Acetylneuraminate; Phosphate; O-Acetyl-L-serine; R Acetoin; Adenosine; Inosine; Ammonium; Adenine; Agmatine; 2-Oxoglutarate; L-Malate; D-Alanyl-D-alanine; L-Asparagine; L-Cysteine; D-Alanine; L-Glutamine; Glycine; L-Serine; L-Threonine; L-Arginine; Cys-Gly; Maltose; Maltotriose; N-Acetyl-D-glucosamine(anhydrous)N-Acetylmuramic acid; D Arabinose; Fe3+; Arbutin; L-Lysine; Ornithine; L-Aspartate; L-Phenylalanine; Arsenite; Arsenate; Potassium; L-Proline; Beta-Alanine; Cellobiose; Methanol; Butanol; Butanesulfonate; Butanesulfonate; Butyrate (n-C4:0); Benzoate; Calcium; 1,5-Diaminopentane; Choline sulfate; Citrate; Magnesium; Mn2+; Co2+; Zinc; Succinate; Formate; Cold adapted KDO(2)-lipid (A); Oxalate; CO2; Coniferol; P-Cresol; L-Carnitine; Cytosine; Crotonobetaine; Cu2+; Cu+; Cyanate; O2; D-Cysteine; L-Glutamate; Cytidine; Diacetyl; Deoxyadenosine; Deoxyinosine; Decanoate (n-C10:0); 2-Dehydro-3-deoxy-D-gluconate; Deoxyguanosine; Dihydroxyacetone; D-Lactate; Dimethyl sulfide; Dimethyl sulfoxide; Dopamine; Deoxyribose; D-Serine; 1-deoxy-D-xylulose; Phosphoethanolamine KDO(2)-lipid (A); D-Galacturonate; Ethanolamine; Ethanesulfonate; Ethanesulfonate; Ethanol; H2; Formaldehyde; Fe2+; Fe(III)dicitrate; Enterochelin; Fe-enterobactin; Ferroxamine; Ferroxamine minus Fe(3); D-Fructose; Fructoselysine; D-Fructuronate; L-Fucose; Fumarate; D-Glucose 1-phosphate; Sn-Glycero-3-phosphocholine; Sn-Glycero-3-phosphoethanolamine; Glycerophosphoglycerol; Sn-Glycero-3-phospho-1-inositol; Glycerophosphoserine; Alpha-D-Galactose 1-phosphate; D-Galactose; Beta D-Galactose; L-Galactonate.

Boundary reactions, extracellular space, both ways: D-Galactonate; D Galactarate; D-Galactarate; Galactomannan(n=4 repeat units mannose, alpha-1,4 man); Galactomannan(n=6 repeat units mannose, alpha-1,4 man); Galactitol; D-Glucosamine; Reduced glutathione; D-Gluconate; Glucomannan (n=4 repeat units, glc beta-1,4 man); Glucomannan (n=6 repeat units, glc beta-1,4 man); D-Glucarate; D-Glucuronate 1-phosphate; D-Glucuronate; Beta-1,3/1,4-glucan (Barley, n=6, Glc beta1->3,4 Glc); Beta-1,3/1,4-glucan (Barley, n=4, Glc beta1->3,4 Glc); Glycerol 3-phosphate; D-Glyceraldehyde; Glycine betaine; Glycerol 2-phosphate; (R)-Glycerate; Glycolate; Glycerol; 3-hydroxy tetradecanoate (n-C14:0); 4-Amino-4-deoxy-L-arabinose modified core oligosaccharide lipid A (G. metallireducens, variant 1); 4-Amino-4-deoxy-L-arabinose modified core oligosaccharide lipid B (G. metallireducens, variant 1); Guanosine; Oxidized glutathione; Hydrogen peroxide; Guanine; Hydrogen sulfide; 3-hydroxycinnamic acid; Protoheme; Hexanesulfonate; L-Histidine; L-Homoserine; 4-Hydroxyphenylacetate; 3-(3-hydroxy-phenyl)propionate; Hydroquinone; Hypoxanthine; Hexanoate (n-C6:0); Taurine; L-Idonate; L-Isoleucine; Indole; Myo-Inositol; Isethionic acid; Isethionate; KDO(2)-lipid IV(A); KDO(2)-lipid IV(B); Lactose; L-alanine-D-glutamate; L-alanine-L-glutamate; L-Cysteate; KDO(2)-lipid (A); KDO(2)-lipid (B); L-Lactate; Laminaribiose; D-Malate; Maltoheptaose; Maltohexaose; Maltopentaose; Maltotetraose; D-Mannose; Mannotetraose; Melibiose; L-Methionine; L Methionine S oxide; L methionine R oxide; S-Methyl-L-methionine; D-Mannitol; Molybdate; Undecaprenyl diphosphate; Methanesulfonate; Nitrous oxide; Nitrogen; Nicotinate; NMN; Nitrite; UMP; N Ribosylnicotinamide C11H15N2O5; Nitrate; Nitric oxide; Uridine; Oxaloacetate; Undecaprenyl diphosphate galactose-rhamnose-mannose-abequose-acetyl; Octanoate (n-C8:0); Orotate; Phenylacetaldehyde; Phenylacetic acid; Phthiocerol dimycocerosate A (Mtb); Propanal; Propionate (n-C3:0); Phenylpropanoate; L-Prolinylglycine; Putrescine; P-methyltoluene; Pyridoxamine; Pyridoxine; Pyruvate; Quinate; Sulfate; Urate; L-Tryptophan; L-Tyrosine; L-Valine; Raffinose; Spermidine; Urea; D-Ribose; L-Rhamnose; Salmochelin-S2-Fe-III; Salmochelin-S4-Fe-III; Salmochelin-S4; Salmochelin-SX; Salicin; D-Sorbitol; Shikimate; Sulfite; Sulfur; Sucrose; Sulfoacetate; Sulfoacetate; Trans 4 Hydroxycinnamate; L-tartrate; Thiamin; Thymidine; Trimethylamine; Trimethylamine N-oxide; Toluene; Trehalose; Thiosulfate; Undecaprenyl phosphate; Uracil; Xanthine; Xanthosine; Xylan (4 backbone units, 1 glcur side chain); Xylotriose; D-Xylose; Xylobiose; L-Xylulose.

Boundary reactions, cytosol, leaves the system: 2-Octaprenyl-6-hydroxyphenol; P-Cresol; 4-Hydroxy-benzyl alcohol; 5'-deoxyribose; Bis-molybdopterin guanine dinucleotide; Heme O; Lipoate (protein bound); Siroheme.